One carbon pool by folate in an organism or community that the file does not name
Subsystem of iMK_draft06 (jdtibochab/sensitivityAnalysis), a genome-scale metabolic model of an organism or community that the file does not name. It holds 4 reactions and 9 genes.
The model file names no subsystems; reactions are grouped by the subsystem or pathway that their identifiers have in BiGG, VMH, KEGG or MetaCyc, so a group may be only a fragment of its pathway.

- ATP C10H12N5O13P3 + H+ + 5-Formyltetrahydrofolate → ADP C10H12N5O10P2 + Phosphate + 5,10-Methenyltetrahydrofolate in the mitochondria. 5-Formyltetrahydrofolate cyclo-ligase (ADP-forming) (EC 6.3.3.2), encoded by CylT015890-RA or CylT020872-RA or CylT029979-RA.
- L-Homocysteine + 5-Methyltetrahydrofolate ⇌ 5,6,7,8-Tetrahydrofolate + L-Methionine in the mitochondria. 5-Methyltetrahydrofolate:L-homocysteine S-methyltransferase (EC 2.1.1.13), encoded by CylT014527-RA.
- 5,6,7,8-Tetrahydrofolate + H+ + S Aminomethyldihydrolipoylprotein ⇌ 5,10-Methylenetetrahydrofolate + Ammonium + Dihydrolipolprotein in the mitochondria. 5,10-Methenyltetrahydrofolate aminomethyltransferase (ammonia-forming) (EC 2.1.2.10), encoded by CylT004614-RA or CylT006192-RA or CylT007530-RA or CylT010957-RA or CylT013787-RA.
- 2 H+ + 5-Formyltetrahydrofolate → H2O + 5,10-Methenyltetrahydrofolate in the mitochondria. 5,10-Methenyltetrahydrofolate aminomethyltransferase (EC 2.1.2.10), encoded by CylT004614-RA or CylT006192-RA or CylT007530-RA or CylT010957-RA or CylT013787-RA.